R_reduced_model_CF_ZeLa_P4_Bio145 (LewisLabUCSD/iCHO3K): NUCLEOTIDE SALVAGE PATHWAY
Organism: an organism or community that the file does not name
3 reactions and 2 genes.

reaction | equation | compartment | EC | gene rule | PMID
adenine phosphoribosyltransferase | adenine + 5-phospho-alpha-d-ribose 1-diphosphate -> amp c10h12n5o7p + diphosphate | cytosol | 2.4.2.7, 2.4.2.8 | Aprt | -
guanine phosphoribosyltransferase | 5-phospho-alpha-d-ribose 1-diphosphate + guanine -> diphosphate + gmp c10h12n5o8p | cytosol | 2.4.2.22, 2.4.2.7, 2.4.2.8 | Hprt1 | -
hypoxanthine phosphoribosyltransferase (Hypoxanthine) | 5-phospho-alpha-d-ribose 1-diphosphate + hypoxanthine -> diphosphate + imp c10h11n4o8p | cytosol | 2.4.2.8 | Hprt1 | -